# Carbon metabolism - Pyrenophora tritici-repentis
KEGG pathway ptrr01200
Organism: Pyrenophora tritici-repentis (Eukaryotes > Fungi > Ascomycetes > Dothideomycetes)
Derived from the reference map by orthology, which does not show that the pathway is active here.
Class: Pathway map

Pentose phosphate pathway (Pentose phosphate cycle) (module M00004, complete in this genome)
1) beta-D-Glucose 6-phosphate => D-Glucono-1,5-lactone 6-phosphate. beta-D-Glucose 6-phosphate + NADP+ <=> D-Glucono-1,5-lactone 6-phosphate + NADPH + H+ (R02736, EC 1.1.1.363, 1.1.1.49). Catalysed by glucose-6-phosphate 1-dehydrogenase: PtrM4_013850 (6339293). Alternatively: beta-D-Glucose 6-phosphate + NAD+ <=> D-Glucono-1,5-lactone 6-phosphate + NADH + H+ (R10907, EC 1.1.1.363). Catalysed by glucose-6-phosphate 1-dehydrogenase: PtrM4_013850.
2) D-Glucono-1,5-lactone 6-phosphate => 6-Phospho-D-gluconate. D-Glucono-1,5-lactone 6-phosphate + H2O <=> 6-Phospho-D-gluconate (R02035, EC 3.1.1.31). Catalysed by 6-phosphogluconolactonase: PtrM4_040990 (6345549).
3) 6-Phospho-D-gluconate => D-Ribulose 5-phosphate. 6-Phospho-D-gluconate + NADP+ <=> D-Ribulose 5-phosphate + CO2 + NADPH + H+ (R01528, EC 1.1.1.44). Catalysed by 6-phosphogluconate dehydrogenase: PtrM4_028730 (6338656), PtrM4_082080 (90955999). Alternatively: 6-Phospho-D-gluconate + NAD+ <=> D-Ribulose 5-phosphate + CO2 + NADH + H+ (R10221, EC 1.1.1.343). Catalysed by 6-phosphogluconate dehydrogenase: PtrM4_028730, PtrM4_082080.
4) D-Ribulose 5-phosphate <=> D-Xylulose 5-phosphate (R01529, EC 5.1.3.1). Catalysed by ribulose-phosphate 3-epimerase: PtrM4_135970 (6346306).
5) From the product of step 3: D-Ribulose 5-phosphate <=> D-Ribose 5-phosphate. D-Ribose 5-phosphate <=> D-Ribulose 5-phosphate (R01056, EC 5.3.1.6). Catalysed by ribose 5-phosphate isomerase A: PtrM4_032860 (6347110); ribose 5-phosphate isomerase B: PtrM4_073100 (6349406).
6) D-Ribose 5-phosphate + D-Xylulose 5-phosphate <=> Sedoheptulose 7-phosphate + D-Glyceraldehyde 3-phosphate. Sedoheptulose 7-phosphate + D-Glyceraldehyde 3-phosphate <=> D-Ribose 5-phosphate + D-Xylulose 5-phosphate (R01641, EC 2.2.1.1). Catalysed by transketolase: PtrM4_110140 (6343709).
7) Sedoheptulose 7-phosphate + D-Glyceraldehyde 3-phosphate <=> D-Erythrose 4-phosphate + D-Fructose 6-phosphate (R08575, EC 2.2.1.2). Catalysed by transaldolase: PtrM4_006160 (6340478).
8) D-Erythrose 4-phosphate + D-Xylulose 5-phosphate <=> D-Fructose 6-phosphate + D-Glyceraldehyde 3-phosphate. D-Fructose 6-phosphate + D-Glyceraldehyde 3-phosphate <=> D-Erythrose 4-phosphate + D-Xylulose 5-phosphate (R01067, EC 2.2.1.1). Catalysed by transketolase: PtrM4_110140.
9) D-Fructose 6-phosphate <=> alpha-D-Glucose 6-phosphate. alpha-D-Glucose 6-phosphate <=> D-Fructose 6-phosphate (R13199, EC 5.3.1.9). Catalysed by glucose-6-phosphate isomerase: PtrM4_071620 (6349551).
10) alpha-D-Glucose 6-phosphate <=> beta-D-Glucose 6-phosphate (R02739, EC 5.3.1.9). Catalysed by glucose-6-phosphate isomerase: PtrM4_071620.

Glycolysis (Embden-Meyerhof pathway), glucose => pyruvate (module M00001, complete in this genome)
1) alpha-D-Glucose => alpha-D-Glucose 6-phosphate. ATP + alpha-D-Glucose <=> ADP + alpha-D-Glucose 6-phosphate (R01786, EC 2.7.1.1). Catalysed by hexokinase: PtrM4_110660 (6343656), PtrM4_047360 (6344528), PtrM4_151150 (6346435), PtrM4_001450 (6349764).
2) alpha-D-Glucose 6-phosphate <=> D-Fructose 6-phosphate. Reaction R13199 (PtrM4_071620), as in step 9 of module M00004.
3) D-Fructose 6-phosphate => D-Fructose 1,6-bisphosphate. ATP + D-Fructose 6-phosphate <=> ADP + D-Fructose 1,6-bisphosphate (R00756, EC 2.7.1.11). Catalysed by 6-phosphofructokinase 1: PtrM4_151250 (6346426).
4) D-Fructose 1,6-bisphosphate <=> Glycerone phosphate + D-Glyceraldehyde 3-phosphate (R01068, EC 4.1.2.13). Catalysed by fructose-bisphosphate aldolase, class II: PtrM4_050500 (6344807), PtrM4_044790 (6345181), PtrM4_149260 (6346595).
5) Glycerone phosphate <=> D-Glyceraldehyde 3-phosphate. D-Glyceraldehyde 3-phosphate <=> Glycerone phosphate (R01015, EC 5.3.1.1). Catalysed by triosephosphate isomerase (TIM): PtrM4_106780 (6344009), PtrM4_070870 (6349624).
6) D-Glyceraldehyde 3-phosphate <=> 3-Phospho-D-glyceroyl phosphate. D-Glyceraldehyde 3-phosphate + Orthophosphate + NAD+ <=> 3-Phospho-D-glyceroyl phosphate + NADH + H+ (R01061, EC 1.2.1.12). Catalysed by glyceraldehyde 3-phosphate dehydrogenase (phosphorylating): PtrM4_096140 (6341932).
7) 3-Phospho-D-glyceroyl phosphate <=> 3-Phospho-D-glycerate. ATP + 3-Phospho-D-glycerate <=> ADP + 3-Phospho-D-glyceroyl phosphate (R01512, EC 2.7.2.3). Catalysed by phosphoglycerate kinase: PtrM4_011940 (6340170).
8) 3-Phospho-D-glycerate <=> 2-Phospho-D-glycerate. 2-Phospho-D-glycerate <=> 3-Phospho-D-glycerate (R01518, EC 5.4.2.12). Catalysed by 2,3-bisphosphoglycerate-independent phosphoglycerate mutase: PtrM4_068130 (6341416).
9) 2-Phospho-D-glycerate <=> Phosphoenolpyruvate. 2-Phospho-D-glycerate <=> Phosphoenolpyruvate + H2O (R00658, EC 4.2.1.11). Catalysed by enolase 1/2/3: PtrM4_063730 (6341012).
10) Phosphoenolpyruvate => Pyruvate. ATP + Pyruvate <=> ADP + Phosphoenolpyruvate (R00200, EC 2.7.1.40). Catalysed by pyruvate kinase: PtrM4_039250 (6345702).

Citrate cycle (TCA cycle, Krebs cycle) (module M00009, complete in this genome)
1) Acetyl-CoA + Oxaloacetate <=> Citrate. Citrate + CoA <=> Acetyl-CoA + H2O + Oxaloacetate (R00351, EC 2.3.3.1). Catalysed by citrate synthase: PtrM4_096910 (6341859).
2) Citrate => Isocitrate. Citrate <=> cis-Aconitate + H2O (R01325, EC 4.2.1.3). Catalysed by aconitate hydratase: PtrM4_069920 (6341595), PtrM4_069930 (90955618). Then: Isocitrate <=> cis-Aconitate + H2O (R01900, EC 4.2.1.3). Catalysed by aconitate hydratase: PtrM4_069920, PtrM4_069930. Alternatively: Citrate <=> Isocitrate (R01324, EC 4.2.1.3). Catalysed by aconitate hydratase: PtrM4_069920, PtrM4_069930.
3) Isocitrate => 2-Oxoglutarate. Isocitrate + NADP+ <=> Oxalosuccinate + NADPH + H+ (R01899, EC 1.1.1.42). Catalysed by isocitrate dehydrogenase: PtrM4_017720 (6339828). Then: Oxalosuccinate <=> 2-Oxoglutarate + CO2 (R00268, EC 1.1.1.42). Catalysed by isocitrate dehydrogenase: PtrM4_017720. Alternatively: Isocitrate + NADP+ <=> 2-Oxoglutarate + CO2 + NADPH + H+ (R00267, EC 1.1.1.42). Catalysed by isocitrate dehydrogenase: PtrM4_017720. Alternatively: Isocitrate + NAD+ <=> 2-Oxoglutarate + CO2 + NADH + H+ (R00709, EC 1.1.1.41). Catalysed by isocitrate dehydrogenase (NAD+): PtrM4_118280 (6343102).
4) 2-Oxoglutarate + Enzyme N6-(lipoyl)lysine => [Dihydrolipoyllysine-residue succinyltransferase] S-succinyldihydrolipoyllysine. 2-Oxoglutarate + Thiamin diphosphate <=> 3-Carboxy-1-hydroxypropyl-ThPP + CO2 (R00621, EC 1.2.4.2). Catalysed by 2-oxoglutarate dehydrogenase E1 component: PtrM4_018800 (6338530). Then: 3-Carboxy-1-hydroxypropyl-ThPP + Enzyme N6-(lipoyl)lysine <=> [Dihydrolipoyllysine-residue succinyltransferase] S-succinyldihydrolipoyllysine + Thiamin diphosphate (R03316, EC 1.2.4.2). Catalysed by 2-oxoglutarate dehydrogenase E1 component: PtrM4_018800. Alternatively: 2-Oxoglutarate + Enzyme N6-(lipoyl)lysine <=> [Dihydrolipoyllysine-residue succinyltransferase] S-succinyldihydrolipoyllysine + CO2 (R01700, EC 1.2.4.2). Catalysed by 2-oxoglutarate dehydrogenase E1 component: PtrM4_018800.
5) [Dihydrolipoyllysine-residue succinyltransferase] S-succinyldihydrolipoyllysine => Succinyl-CoA + Enzyme N6-(dihydrolipoyl)lysine. Succinyl-CoA + Enzyme N6-(dihydrolipoyl)lysine <=> CoA + [Dihydrolipoyllysine-residue succinyltransferase] S-succinyldihydrolipoyllysine (R02570, EC 2.3.1.61). Catalysed by 2-oxoglutarate dehydrogenase E2 component (dihydrolipoamide succinyltransferase): PtrM4_069090 (6341509).
6) Enzyme N6-(dihydrolipoyl)lysine => Enzyme N6-(lipoyl)lysine. Enzyme N6-(dihydrolipoyl)lysine + NAD+ <=> Enzyme N6-(lipoyl)lysine + NADH + H+ (R07618, EC 1.8.1.4). Catalysed by dihydrolipoyl dehydrogenase: PtrM4_022690 (6339235).
7) Succinyl-CoA <=> Succinate. GTP + Succinate + CoA <=> GDP + Orthophosphate + Succinyl-CoA (R00432, EC 6.2.1.4). Catalysed by succinyl-CoA synthetase alpha subunit: PtrM4_016540 (6339053), PtrM4_033400 (6347153); succinyl-CoA synthetase beta subunit: PtrM4_147070 (6346803). Alternatively: ITP + Succinate + CoA <=> IDP + Orthophosphate + Succinyl-CoA (R00727, EC 6.2.1.4). Catalysed by succinyl-CoA synthetase alpha subunit: PtrM4_016540, PtrM4_033400; succinyl-CoA synthetase beta subunit: PtrM4_147070.
8) Succinate <=> Fumarate. Quinone + Succinate <=> Hydroquinone + Fumarate (R02164, EC 1.3.5.1). Catalysed by succinate dehydrogenase (ubiquinone) flavoprotein subunit: PtrM4_135090 (6346391); succinate dehydrogenase (ubiquinone) iron-sulfur subunit: PtrM4_065160 (6341150); succinate dehydrogenase (ubiquinone) cytochrome b560 subunit: PtrM4_132600 (6349275); succinate dehydrogenase (ubiquinone) membrane anchor subunit: PtrM4_113720 (6342698).
9) Fumarate <=> (S)-Malate. (S)-Malate <=> Fumarate + H2O (R01082, EC 4.2.1.2). Catalysed by fumarate hydratase, class II: PtrM4_107810 (6343930).
10) (S)-Malate <=> Oxaloacetate. (S)-Malate + NAD+ <=> Oxaloacetate + NADH + H+ (R00342, EC 1.1.1.37). Catalysed by malate dehydrogenase: PtrM4_016880 (6338742), PtrM4_121720 (6343377).

Malonate semialdehyde pathway, propanoyl-CoA => acetyl-CoA (module M00013, complete in this genome)
1) Propanoyl-CoA => Propenoyl-CoA. Propanoyl-CoA + Oxygen <=> Propenoyl-CoA + Hydrogen peroxide (R12356, EC 1.3.3.6). Catalysed by acyl-CoA oxidase: PtrM4_089080 (6342574), PtrM4_052680 (6344987), PtrM4_089070 (90956217).
2) Propenoyl-CoA => 3-Hydroxypropionyl-CoA. 3-Hydroxypropionyl-CoA <=> Propenoyl-CoA + H2O (R03045, EC 4.2.1.17, 4.2.1.-). Catalysed by enoyl-CoA hydratase: PtrM4_067470 (6341365), PtrM4_146910 (6346821); multifunctional beta-oxidation protein: PtrM4_070980 (6349613).
3) 3-Hydroxypropionyl-CoA => 3-Hydroxypropanoate. 3-Hydroxypropanoate + CoA <=> 3-Hydroxypropionyl-CoA + H2O (R03158, EC 3.1.2.4). Catalysed by 3-hydroxyisobutyryl-CoA hydrolase: PtrM4_104710 (6344116).
4) 3-Hydroxypropanoate => 3-Oxopropanoate. 3-Hydroxypropanoate + NAD+ <=> 3-Oxopropanoate + NADH + H+ (R01608, EC 1.1.1.59). Catalysed by 3-hydroxyisobutyrate/3-hydroxypropionate dehydrogenase: PtrM4_062700 (6340921), PtrM4_062740 (6340924), PtrM4_139980 (6345951), PtrM4_032930 (6347118).
5) 3-Oxopropanoate => Acetyl-CoA. 3-Oxopropanoate + CoA + NAD+ <=> Acetyl-CoA + CO2 + NADH + H+ (R00705, EC 1.2.1.18, 1.2.1.27). Catalysed by malonate-semialdehyde dehydrogenase (acetylating) / methylmalonate-semialdehyde dehydrogenase: PtrM4_136430 (6346276). Alternatively: 3-Oxopropanoate + CoA + NADP+ <=> Acetyl-CoA + CO2 + NADPH + H+ (R00706, EC 1.2.1.18). Catalysed by malonate-semialdehyde dehydrogenase (acetylating) / methylmalonate-semialdehyde dehydrogenase: PtrM4_136430.

Formaldehyde assimilation, xylulose monophosphate pathway (module M00344, complete in this genome)
1) Formaldehyde => Glycerone. D-Xylulose 5-phosphate + Formaldehyde <=> D-Glyceraldehyde 3-phosphate + Glycerone (R01440, EC 2.2.1.3). Catalysed by dihydroxyacetone synthase: PtrM4_082030 (6349069).
2) Glycerone => Glycerone phosphate. ATP + Glycerone <=> ADP + Glycerone phosphate (R01011, EC 2.7.1.29). Catalysed by triose/dihydroxyacetone kinase / FAD-AMP lyase (cyclizing): PtrM4_103030 (6344242).
3) Glycerone phosphate <=> D-Fructose 1,6-bisphosphate. Reaction R01068 (PtrM4_050500, PtrM4_044790, PtrM4_149260), as in step 4 of module M00001.
4) D-Fructose 1,6-bisphosphate => D-Fructose 6-phosphate. D-Fructose 1,6-bisphosphate + H2O <=> D-Fructose 6-phosphate + Orthophosphate (R00762, EC 3.1.3.11). Catalysed by fructose-1,6-bisphosphatase I: PtrM4_018810 (6338598).

Glyoxylate cycle (module M00012, complete in this genome)
1) Acetyl-CoA + Oxaloacetate <=> Citrate. Reaction R00351 (PtrM4_096910), as in step 1 of module M00009.
2) Citrate => cis-Aconitate. Reaction R01325 (PtrM4_069920, PtrM4_069930), as in step 2 of module M00009.
3) cis-Aconitate => Isocitrate. Reaction R01900 (PtrM4_069920, PtrM4_069930), as in step 2 of module M00009.
4) Isocitrate => Glyoxylate. Isocitrate <=> Succinate + Glyoxylate (R00479, EC 4.1.3.1). Catalysed by isocitrate/methylisocitrate lyase: PtrM4_060680 (6340742), PtrM4_111360 (6343592).
5) Acetyl-CoA + Glyoxylate <=> (S)-Malate. (S)-Malate + CoA <=> Acetyl-CoA + H2O + Glyoxylate (R00472, EC 2.3.3.9). Catalysed by malate synthase: PtrM4_100770 (6344454).
6) (S)-Malate <=> Oxaloacetate. Reaction R00342 (PtrM4_016880, PtrM4_121720), as in step 10 of module M00009.

Glycine cleavage system (module M00621, complete in this genome)
1) Glycine + Lipoylprotein <=> [Protein]-S8-aminomethyldihydrolipoyllysine + CO2 (R03425, EC 1.4.4.2). Catalysed by glycine cleavage system P protein (glycine dehydrogenase): PtrM4_147300 (6346779).
2) [Protein]-S8-aminomethyldihydrolipoyllysine + Tetrahydrofolate <=> Dihydrolipoylprotein + 5,10-Methylenetetrahydrofolate + Ammonia (R04125, EC 2.1.2.10). Catalysed by glycine cleavage system T protein (aminomethyltransferase): PtrM4_009950 (6340326).
3) Dihydrolipoylprotein => Lipoylprotein. Dihydrolipoylprotein + NAD+ <=> Lipoylprotein + NADH + H+ (R03815, EC 1.8.1.4). Catalysed by dihydrolipoyl dehydrogenase: PtrM4_022690.
4) From the substrate of step 2: Glycine + Tetrahydrofolate => Ammonia + 5,10-Methylenetetrahydrofolate. Glycine + Tetrahydrofolate + NAD+ <=> 5,10-Methylenetetrahydrofolate + Ammonia + CO2 + NADH + H+ (R01221, EC 1.4.1.27). Catalysed by glycine cleavage system P protein (glycine dehydrogenase): PtrM4_147300; dihydrolipoyl dehydrogenase: PtrM4_022690; glycine cleavage system T protein (aminomethyltransferase): PtrM4_009950; glycine cleavage system H protein: PtrM4_103600 (6344197).

Serine biosynthesis, glycerate-3P => serine (module M00020, complete in this genome)
1) 3-Phospho-D-glycerate => 3-Phosphonooxypyruvate. 3-Phospho-D-glycerate + NAD+ <=> 3-Phosphonooxypyruvate + NADH + H+ (R01513, EC 1.1.1.95). Catalysed by D-3-phosphoglycerate dehydrogenase / 2-oxoglutarate reductase: PtrM4_013840 (6338969).
2) 3-Phosphonooxypyruvate => O-Phospho-L-serine. O-Phospho-L-serine + 2-Oxoglutarate <=> 3-Phosphonooxypyruvate + L-Glutamate (R04173, EC 2.6.1.52). Catalysed by phosphoserine aminotransferase: PtrM4_095900 (6341957).
3) O-Phospho-L-serine => L-Serine. O-Phospho-L-serine + H2O <=> L-Serine + Orthophosphate (R00582, EC 3.1.3.3). Catalysed by phosphoserine phosphatase: PtrM4_003640 (6339163).

Photorespiration (module M00532, partly present)
1) D-Ribulose 1,5-bisphosphate => 2-Phosphoglycolate + 3-Phospho-D-glycerate. Reaction R03140. No gene is listed for this step.
2) 2-Phosphoglycolate => Glycolate. Reaction R01334. No gene is listed for this step.
3) Glycolate + Oxygen <=> Glyoxylate + Hydrogen peroxide (R00475, EC 1.1.3.15). Catalysed by (S)-2-hydroxy-acid oxidase: PtrM4_083110 (6348373).
4) Hydrogen peroxide => Oxygen. 2 Hydrogen peroxide <=> Oxygen + 2 H2O (R00009, EC 1.11.1.6). Catalysed by catalase: PtrM4_026690 (6338313), PtrM4_022870 (6338630), PtrM4_024680 (6338970), PtrM4_116870 (6342986), PtrM4_041770 (6345478), PtrM4_022880 (90954270).
5) From the product of step 3: Glyoxylate + L-Glutamate => 2-Oxoglutarate + Glycine. Glycine + 2-Oxoglutarate <=> Glyoxylate + L-Glutamate (R00372, EC 2.6.1.44). Catalysed by alanine-glyoxylate transaminase / serine-glyoxylate transaminase / serine-pyruvate transaminase: PtrM4_091230 (6342369).
  Alternative to step 5: Glyoxylate => Glycine. L-Alanine + Glyoxylate <=> Pyruvate + Glycine (R00369, EC 2.6.1.44). Catalysed by alanine-glyoxylate transaminase / serine-glyoxylate transaminase / serine-pyruvate transaminase: PtrM4_091230.
6) Glycine => L-Serine. 5,10-Methylenetetrahydrofolate + Glycine + H2O <=> Tetrahydrofolate + L-Serine (R00945, EC 2.1.2.1). Catalysed by glycine hydroxymethyltransferase: PtrM4_027250 (6339894), PtrM4_048820 (6344665).
7) L-Serine + Glyoxylate <=> Hydroxypyruvate + Glycine (R00588, EC 2.6.1.45). Catalysed by alanine-glyoxylate transaminase / serine-glyoxylate transaminase / serine-pyruvate transaminase: PtrM4_091230.
8) Hydroxypyruvate => D-Glycerate. Reaction R01388 or R01392. No gene is listed for this step.
9) D-Glycerate => 3-Phospho-D-glycerate. ATP + D-Glycerate <=> ADP + 3-Phospho-D-glycerate (R01514, EC 2.7.1.31). Catalysed by D-glycerate 3-kinase: PtrM4_093990 (6342143).
10) From the product of step 7: Glycine => Ammonia. Reaction R01221 (PtrM4_147300, PtrM4_022690, PtrM4_009950, PtrM4_103600), as in step 4 of module M00621.

C4-dicarboxylic acid cycle, NAD - malic enzyme type (module M00171, partly present)
1) Phosphoenolpyruvate => Oxaloacetate. Reaction R00345. No gene is listed for this step.
2) Oxaloacetate <=> L-Aspartate. L-Aspartate + 2-Oxoglutarate <=> Oxaloacetate + L-Glutamate (R00355, EC 2.6.1.1). Catalysed by aspartate aminotransferase, cytoplasmic: PtrM4_066750 (6341305); aspartate aminotransferase, mitochondrial: PtrM4_101910 (6344340).
3) L-Aspartate <=> Oxaloacetate. Reaction R00355 (PtrM4_066750, PtrM4_101910), as in step 2 of module M00171.
4) Oxaloacetate <=> (S)-Malate. Reaction R00342 (PtrM4_016880, PtrM4_121720), as in step 10 of module M00009.
5) (S)-Malate <=> Pyruvate. (S)-Malate + NAD+ <=> Pyruvate + CO2 + NADH + H+ (R00214, EC 1.1.1.38). Catalysed by malate dehydrogenase (oxaloacetate-decarboxylating): PtrM4_080370 (6348920).
6) Pyruvate <=> L-Alanine. L-Alanine + 2-Oxoglutarate <=> Pyruvate + L-Glutamate (R00258, EC 2.6.1.2). Catalysed by alanine transaminase: PtrM4_049840 (6344753).
7) L-Alanine <=> Pyruvate. Reaction R00258 (PtrM4_049840), as in step 6 of module M00171.
8) Pyruvate => Phosphoenolpyruvate. Reaction R00206. No gene is listed for this step.

Further reactions
  Crotonoyl-CoA <=> (S)-3-Hydroxybutanoyl-CoA. (S)-3-Hydroxybutanoyl-CoA <=> Crotonoyl-CoA + H2O (R03026, EC 4.2.1.17). Catalysed by enoyl-CoA hydratase: PtrM4_067470, PtrM4_146910.
  Acetoacetyl-CoA <=> Acetyl-CoA. 2 Acetyl-CoA <=> CoA + Acetoacetyl-CoA (R00238, EC 2.3.1.9). Catalysed by acetyl-CoA C-acetyltransferase: PtrM4_062380 (6340892), PtrM4_136780 (6346235).
  D-Erythrose 4-phosphate + Glycerone phosphate => Sedoheptulose 1,7-bisphosphate. Sedoheptulose 1,7-bisphosphate <=> Glycerone phosphate + D-Erythrose 4-phosphate (R01829, EC 4.1.2.13). Catalysed by fructose-bisphosphate aldolase, class II: PtrM4_050500, PtrM4_044790, PtrM4_149260.
  Pyruvate => Oxaloacetate. ATP + Pyruvate + HCO3- <=> ADP + Orthophosphate + Oxaloacetate (R00344, EC 6.4.1.1). Catalysed by pyruvate carboxylase: PtrM4_032530 (6347078).
  Acetate <=> Acetyl phosphate. ATP + Acetate <=> ADP + Acetyl phosphate (R00315, EC 2.7.2.1). Catalysed by acetate kinase: PtrM4_124530 (6347568).
  Acetate => Acetyl-CoA. ATP + Acetate + CoA <=> AMP + Diphosphate + Acetyl-CoA (R00235, EC 6.2.1.1). Catalysed by acetyl-CoA synthetase: PtrM4_111440 (6343586).
  Oxaloacetate => Phosphoenolpyruvate. ATP + Oxaloacetate <=> ADP + Phosphoenolpyruvate + CO2 (R00341, EC 4.1.1.49). Catalysed by phosphoenolpyruvate carboxykinase (ATP): PtrM4_018090 (6339131).
  (S)-Malate <=> Pyruvate + CO2. (S)-Malate + NADP+ <=> Pyruvate + CO2 + NADPH + H+ (R00216, EC 1.1.1.40). Catalysed by malate dehydrogenase (oxaloacetate-decarboxylating)(NADP+): PtrM4_023710 (6339775).
  O-Acetyl-L-serine + Hydrogen sulfide => L-Cysteine. O-Acetyl-L-serine + Hydrogen sulfide <=> L-Cysteine + Acetate (R00897, EC 2.5.1.47). Catalysed by cysteine synthase: PtrM4_136660 (6346249), PtrM4_132990 (6349313); O-acetylhomoserine/O-acetylserine sulfhydrylase: PtrM4_096760 (6341876).
  D-Ribose 5-phosphate <=> 5-Phospho-alpha-D-ribose 1-diphosphate. ATP + D-Ribose 5-phosphate <=> AMP + 5-Phospho-alpha-D-ribose 1-diphosphate (R01049, EC 2.7.6.1). Catalysed by ribose-phosphate pyrophosphokinase: PtrM4_060670 (6340741), PtrM4_122720 (6343465), PtrM4_105970 (6344072).
  2-Methylcitrate => (Z)-But-2-ene-1,2,3-tricarboxylate. 2-Methylcitrate <=> (Z)-But-2-ene-1,2,3-tricarboxylate + H2O (R04424, EC 4.2.1.79). Catalysed by 2-methylcitrate dehydratase: PtrM4_110820 (6343641).
  Pyruvate => Acetyl-CoA. Pyruvate + CoA + NAD+ <=> Acetyl-CoA + CO2 + NADH + H+ (R00209, EC 1.2.1.104). Catalysed by pyruvate dehydrogenase E1 component subunit alpha: PtrM4_130360 (6349083); pyruvate dehydrogenase E1 component subunit beta: PtrM4_146500 (6346863); dihydrolipoyl dehydrogenase: PtrM4_022690; pyruvate dehydrogenase E2 component (dihydrolipoyllysine-residue acetyltransferase): PtrM4_119230 (6343179).
  Butanoyl-CoA => Crotonoyl-CoA. Butanoyl-CoA + FAD <=> FADH2 + Crotonoyl-CoA (R01175, EC 1.3.3.6). Catalysed by acyl-CoA oxidase: PtrM4_089080, PtrM4_052680, PtrM4_089070.
  (S)-3-Hydroxybutanoyl-CoA <=> Acetoacetyl-CoA. (S)-3-Hydroxybutanoyl-CoA + NADP+ <=> Acetoacetyl-CoA + NADPH + H+ (R01976, EC 1.1.1.157). Catalysed by 3-hydroxybutyryl-CoA dehydrogenase: PtrM4_146850 (6346827).
  2-Oxoglutarate => Succinyl-CoA. 2-Oxoglutarate + CoA + NAD+ <=> Succinyl-CoA + CO2 + NADH + H+ (R08549, EC 1.2.1.105). Catalysed by 2-oxoglutarate dehydrogenase E1 component: PtrM4_018800; dihydrolipoyl dehydrogenase: PtrM4_022690; 2-oxoglutarate dehydrogenase E2 component (dihydrolipoamide succinyltransferase): PtrM4_069090.
  alpha-D-Glucose 6-phosphate <=> beta-D-Fructose 6-phosphate (R02740, EC 5.3.1.9). Catalysed by glucose-6-phosphate isomerase: PtrM4_071620.
  L-Serine => Ammonia + Pyruvate. L-Serine <=> Pyruvate + Ammonia (R00220, EC 4.3.1.17, 4.3.1.19). Catalysed by threonine dehydratase: PtrM4_005790 (6338928), PtrM4_040850 (6345559); L-serine/L-threonine ammonia-lyase: PtrM4_032250 (6347052).
  Formate => CO2. Formate + NAD+ <=> H+ + CO2 + NADH (R00519, EC 1.17.1.9). Catalysed by formate dehydrogenase: PtrM4_099290 (6341651).
  D-Gluconic acid => 6-Phospho-D-gluconate. ATP + D-Gluconic acid <=> ADP + 6-Phospho-D-gluconate (R01737, EC 2.7.1.12). Catalysed by gluconokinase: PtrM4_000930 (6349715).
  Formaldehyde => Formate. S-Formylglutathione + H2O <=> Formate + Glutathione (R00527, EC 3.1.2.12). Catalysed by S-formylglutathione hydrolase: PtrM4_044000 (6345268).
  Formaldehyde => Formate. Glutathione + Formaldehyde <=> S-(Hydroxymethyl)glutathione (R06982, EC 4.4.1.22). Catalysed by S-(hydroxymethyl)glutathione synthase: PtrM4_052390 (6344961).
  Formaldehyde => Formate. S-(Hydroxymethyl)glutathione + NAD+ <=> S-Formylglutathione + NADH + H+ (R06983, EC 1.1.1.284). Catalysed by S-(hydroxymethyl)glutathione dehydrogenase / alcohol dehydrogenase: PtrM4_085300 (6348197).
  Methanol => Formaldehyde. Methanol + Oxygen <=> Formaldehyde + Hydrogen peroxide (R00608, EC 1.1.3.13). Catalysed by alcohol oxidase: PtrM4_071710 (6349542), PtrM4_029930 (6349923).
  D-Glucono-1,5-lactone => D-Gluconic acid. D-Glucono-1,5-lactone + H2O <=> D-Gluconic acid (R01519, EC 3.1.1.17). Catalysed by gluconolactonase: PtrM4_081250 (6349004), PtrM4_001490 (6349769), PtrM4_142290 (6350280).

Modules complete in this genome
  Serine biosynthesis, glycerate-3P => serine (M00020)
  Formaldehyde assimilation, xylulose monophosphate pathway (M00344)
  Citrate cycle, first carbon oxidation, oxaloacetate => 2-oxoglutarate (M00010)
  Citrate cycle, second carbon oxidation, 2-oxoglutarate => oxaloacetate (M00011)
  Glyoxylate cycle (M00012)
  Glycolysis, core module involving three-carbon compounds (M00002)
  Pentose phosphate pathway (Pentose phosphate cycle) (M00004)
  PRPP biosynthesis, ribose-5P => PRPP (M00005)
  Pentose phosphate pathway, oxidative phase, glucose-6P => ribulose-5P (M00006)
  Glycolysis (Embden-Meyerhof pathway), glucose => pyruvate (M00001)
  Pentose phosphate pathway, non-oxidative phase, fructose-6P => ribose-5P (M00007)
  Citrate cycle (TCA cycle, Krebs cycle) (M00009)
  Malonate semialdehyde pathway, propanoyl-CoA => acetyl-CoA (M00013)
  Glycine cleavage system (M00621)
  Pyruvate oxidation, pyruvate => acetyl-CoA (M00307)
